One subsystem of 1095685.4 (emmamglass/PATHGENN), a genome-scale metabolic model of Neisseria meningitidis M7124: 3 reactions and 5 genes.
The model file names no subsystems; reactions are grouped by the subsystem or pathway that their identifiers have in BiGG, VMH, KEGG or MetaCyc, so a group may be only a fragment of its pathway.
Identifiers like nmc:NMC1447 are KEGG genes, often of other species, which seem to stand in for this genome's matching genes.

1. Acetate Kinase (Ec:2.7.2.1), EC 2.7.2.15
   Acetate + ATP <=> Acetylphosphate + ADP  (cytosol)
   Genes: nmc:NMC1447 or nmc:NMC1727 or achr:C2U31_11105

2. Acetyl-Coa:Phosphate Acetyltransferase, EC 2.3.1.8
   Phosphate + Acetyl-CoA <=> CoA + Acetylphosphate  (cytosol)
   Genes: nmq:NMBM04240196_1535

3. (5-L-Glutamyl)-Peptide:Taurine 5-Glutamyltransferase, EC 2.3.2.2
   Taurine + (5-L-Glutamyl)-peptide <=> 5-Glutamyl-taurine + Peptide  (cytosol)
   Genes: nmd:NMBG2136_1006

Genes: nmc:NMC1447, nmc:NMC1727, achr:C2U31_11105, nmd:NMBG2136_1006, nmq:NMBM04240196_1535

Subsystem: Taurine and hypotaurine metabolism